A KEGG organism pathway
Organism: Exiguobacterium sibiricum (Prokaryotes > Bacteria > Bacilli > Exiguobacterium) (part 3 of 6)
Derived from the reference map by orthology, which does not show that the pathway is active here.

Reaction sequence 35
2. CDP-diacylglycerol <=> Phosphatidylserine. CDP-diacylglycerol + L-Serine <=> CMP + Phosphatidylserine (R01800, EC 2.7.8.8). Catalysed by CDP-diacylglycerol---serine O-phosphatidyltransferase: Exig_0744.
3. Phosphatidylserine <=> Phosphatidylethanolamine. Phosphatidylserine <=> Phosphatidylethanolamine + CO2 (R02055, EC 4.1.1.65). Catalysed by phosphatidylserine decarboxylase: Exig_0761.

Reaction sequence 36
1. Carbamoyl phosphate + L-Ornithine <=> L-Citrulline. Carbamoyl phosphate + L-Ornithine <=> Orthophosphate + L-Citrulline (R01398, EC 2.1.3.3). Catalysed by ornithine carbamoyltransferase: Exig_0574.
2. L-Citrulline + L-Aspartate <=> N-(L-Arginino)succinate. ATP + L-Citrulline + L-Aspartate <=> AMP + Diphosphate + N-(L-Arginino)succinate (R01954, EC 6.3.4.5). Catalysed by argininosuccinate synthase: Exig_0483.
3. N-(L-Arginino)succinate <=> L-Arginine + Fumarate. N-(L-Arginino)succinate <=> Fumarate + L-Arginine (R01086, EC 4.3.2.1). Catalysed by argininosuccinate lyase: Exig_0484.

Reaction sequence 37
1. Octanoyl-[acp] <=> [Glycine cleavage system H]-N6-octanoyl-L-lysine. Octanoyl-[acp] + Glycine cleavage system H <=> [Glycine cleavage system H]-N6-octanoyl-L-lysine + Acyl-carrier protein (R12428, EC 2.3.1.181). Catalysed by lipoyl(octanoyl) transferase: Exig_0893.
2. [Glycine cleavage system H]-N6-octanoyl-L-lysine <=> Dihydrolipoylprotein. [Glycine cleavage system H]-N6-octanoyl-L-lysine + [Fe-S] cluster scaffold protein carrying a [4Fe-4S]2+ cluster + 2 S-Adenosyl-L-methionine + 2 Reduced [2Fe-2S] ferredoxin + 8 H+ <=> Dihydrolipoylprotein + [Fe-S] cluster scaffold protein + 2 Hydrogen sulfide + 4 Fe2+ + 2 L-Methionine + 2 5'-Deoxyadenosine + 2 Oxidized [2Fe-2S] ferredoxin (R12424, EC 2.8.1.8). Catalysed by lipoyl synthase: Exig_2330.
3. Dihydrolipoylprotein <=> Enzyme N6-(dihydrolipoyl)lysine. Dihydrolipoylprotein + Lipoyl-carrier protein E2 <=> Glycine cleavage system H + Enzyme N6-(dihydrolipoyl)lysine (R12432, EC 2.3.1.204). Catalysed by lipoyl-[GcvH]:protein N-lipoyltransferase: Exig_0238.

Reaction sequence 38
1. L-Serine <=> O-Acetyl-L-serine. L-Serine + Acetyl-CoA <=> O-Acetyl-L-serine + CoA (R00586, EC 2.3.1.30). Catalysed by serine O-acetyltransferase: Exig_0074.
2. O-Acetyl-L-serine + Hydrogen sulfide <=> L-Cysteine. O-Acetyl-L-serine + Hydrogen sulfide <=> L-Cysteine + Acetate (R00897, EC 2.5.1.47). Catalysed by cysteine synthase: Exig_0056.

Reaction sequence 39
1. Acetyl-CoA <=> Acetyl phosphate. Acetyl-CoA + Orthophosphate <=> CoA + Acetyl phosphate (R00230, EC 2.3.1.8). Catalysed by phosphate acetyltransferase: Exig_0218.
2. Acetyl phosphate <=> Acetate. ATP + Acetate <=> ADP + Acetyl phosphate (R00315, EC 2.7.2.1). Catalysed by acetate kinase: Exig_2226.

Reaction sequence 40
1. UDP-glucose <=> UDP-glucuronate. UDP-glucose + H2O + 2 NAD+ <=> UDP-glucuronate + 2 NADH + 2 H+ (R00286, EC 1.1.1.22). Catalysed by UDPglucose 6-dehydrogenase: Exig_2624, Exig_2651.
2. UDP-glucuronate <=> UDP-D-galacturonate (R01385, EC 5.1.3.6). Catalysed by UDP-glucuronate 4-epimerase: Exig_2571, Exig_2625, Exig_2830.

Reaction sequence 41
1. UDP-N-acetyl-alpha-D-glucosamine <=> UDP-N-acetyl-D-mannosamine (R00420, EC 5.1.3.14). Catalysed by UDP-N-acetylglucosamine 2-epimerase (non-hydrolysing): Exig_0808, Exig_2686.
2. UDP-N-acetyl-D-mannosamine <=> UDP-N-acetyl-D-mannosaminouronate. UDP-N-acetyl-D-mannosamine + 2 NAD+ + H2O <=> UDP-N-acetyl-D-mannosaminouronate + 2 NADH + 2 H+ (R03317, EC 1.1.1.336). Catalysed by UDP-N-acetyl-D-mannosaminuronic acid dehydrogenase: Exig_0805.

Reaction sequence 42 (genes listed for only part of it)
1. beta-D-Glucose 6-phosphate <=> D-Glucono-1,5-lactone 6-phosphate. Reaction R02736 or R10907. No gene is listed for this step.
2. D-Glucono-1,5-lactone 6-phosphate <=> 6-Phospho-D-gluconate. Reaction R02035. No gene is listed for this step.
3. 6-Phospho-D-gluconate <=> D-Ribulose 5-phosphate. 6-Phospho-D-gluconate + NADP+ <=> D-Ribulose 5-phosphate + CO2 + NADPH + H+ (R01528, EC 1.1.1.44). Catalysed by 6-phosphogluconate dehydrogenase: Exig_2998. Alternatively: 6-Phospho-D-gluconate + NAD+ <=> D-Ribulose 5-phosphate + CO2 + NADH + H+ (R10221, EC 1.1.1.343). Catalysed by 6-phosphogluconate dehydrogenase: Exig_2998.
4. D-Ribulose 5-phosphate <=> D-Xylulose 5-phosphate. Reaction R01529 (Exig_1921), as in step 4 of reaction sequence 22.
5. From the product of step 3: D-Ribulose 5-phosphate <=> D-Ribose 5-phosphate. Reaction R01056 (Exig_1166, Exig_2695), as in step 5 of reaction sequence 22.
6. D-Ribose 5-phosphate + D-Xylulose 5-phosphate <=> Sedoheptulose 7-phosphate + D-Glyceraldehyde 3-phosphate. Reaction R01641 (Exig_1098), as in step 3 of reaction sequence 22.
7. Sedoheptulose 7-phosphate + D-Glyceraldehyde 3-phosphate <=> D-Erythrose 4-phosphate + D-Fructose 6-phosphate. Reaction R08575 (Exig_2730), as in step 2 of reaction sequence 22.
8. D-Erythrose 4-phosphate + D-Xylulose 5-phosphate <=> D-Fructose 6-phosphate + D-Glyceraldehyde 3-phosphate. Reaction R01067 (Exig_1098), as in step 1 of reaction sequence 22.
9. D-Fructose 6-phosphate <=> alpha-D-Glucose 6-phosphate. Reaction R13199 (Exig_2289), as in step 2 of reaction sequence 6.
10. alpha-D-Glucose 6-phosphate <=> beta-D-Glucose 6-phosphate (R02739, EC 5.3.1.9). Catalysed by glucose-6-phosphate isomerase: Exig_2289.

Reaction sequence 43 (genes listed for only part of it)
1. L-Aspartate <=> 4-Phospho-L-aspartate. ATP + L-Aspartate <=> ADP + 4-Phospho-L-aspartate (R00480, EC 2.7.2.4). Catalysed by aspartate kinase: Exig_0485.
2. 4-Phospho-L-aspartate <=> L-Aspartate 4-semialdehyde. L-Aspartate 4-semialdehyde + Orthophosphate + NADP+ <=> 4-Phospho-L-aspartate + NADPH + H+ (R02291, EC 1.2.1.11). Catalysed by aspartate-semialdehyde dehydrogenase: Exig_0486.
3. L-Aspartate 4-semialdehyde <=> (2S,4S)-4-Hydroxy-2,3,4,5-tetrahydrodipicolinate. L-Aspartate 4-semialdehyde + Pyruvate <=> (2S,4S)-4-Hydroxy-2,3,4,5-tetrahydrodipicolinate + H2O (R10147, EC 4.3.3.7). Catalysed by 4-hydroxy-tetrahydrodipicolinate synthase: Exig_0487, Exig_1328.
4. (2S,4S)-4-Hydroxy-2,3,4,5-tetrahydrodipicolinate <=> 2,3,4,5-Tetrahydrodipicolinate. 2,3,4,5-Tetrahydrodipicolinate + NAD+ + H2O <=> (2S,4S)-4-Hydroxy-2,3,4,5-tetrahydrodipicolinate + NADH + H+ (R04198, EC 1.17.1.8). Catalysed by 4-hydroxy-tetrahydrodipicolinate reductase: Exig_0488. Alternatively: 2,3,4,5-Tetrahydrodipicolinate + NADP+ + H2O <=> (2S,4S)-4-Hydroxy-2,3,4,5-tetrahydrodipicolinate + NADPH + H+ (R04199, EC 1.17.1.8). Catalysed by 4-hydroxy-tetrahydrodipicolinate reductase: Exig_0488.
5. 2,3,4,5-Tetrahydrodipicolinate <=> N-Succinyl-2-L-amino-6-oxoheptanedioate. Succinyl-CoA + 2,3,4,5-Tetrahydrodipicolinate + H2O <=> CoA + N-Succinyl-2-L-amino-6-oxoheptanedioate (R04365, EC 2.3.1.117). Catalysed by 2,3,4,5-tetrahydropyridine-2,6-dicarboxylate N-succinyltransferase: Exig_0489.
6. N-Succinyl-2-L-amino-6-oxoheptanedioate <=> N-Succinyl-LL-2,6-diaminoheptanedioate. N-Succinyl-LL-2,6-diaminoheptanedioate + 2-Oxoglutarate <=> N-Succinyl-2-L-amino-6-oxoheptanedioate + L-Glutamate (R04475, EC 2.6.1.17). Catalysed by acetylornithine/N-succinyldiaminopimelate aminotransferase: Exig_0571.
7. N-Succinyl-LL-2,6-diaminoheptanedioate <=> LL-2,6-Diaminoheptanedioate. N-Succinyl-LL-2,6-diaminoheptanedioate + H2O <=> Succinate + LL-2,6-Diaminoheptanedioate (R02734, EC 3.5.1.18). Catalysed by succinyl-diaminopimelate desuccinylase: Exig_2268, Exig_2984.
8. LL-2,6-Diaminoheptanedioate <=> meso-2,6-Diaminoheptanedioate. Reaction R02735. No gene is listed for this step.
9. meso-2,6-Diaminoheptanedioate <=> L-Lysine. meso-2,6-Diaminoheptanedioate <=> L-Lysine + CO2 (R00451, EC 4.1.1.20). Catalysed by diaminopimelate decarboxylase: Exig_0492.

Reaction sequence 44 (genes listed for only part of it)
1. L-Glutamate <=> L-Glutamyl-tRNA(Glu). tRNA(Glu) + L-Glutamate + ATP <=> L-Glutamyl-tRNA(Glu) + Diphosphate + AMP (R05578, EC 6.1.1.24). Catalysed by nondiscriminating glutamyl-tRNA synthetase: Exig_0073.
2. L-Glutamyl-tRNA(Glu) <=> (S)-4-Amino-5-oxopentanoate. Reaction R04109 (Exig_2138), as in step 1 of reaction sequence 10.
3. (S)-4-Amino-5-oxopentanoate <=> 5-Aminolevulinate. Reaction R02272 (Exig_0658, Exig_2134), as in step 2 of reaction sequence 10.
4. 5-Aminolevulinate <=> Porphobilinogen. Reaction R00036 (Exig_2135), as in step 3 of reaction sequence 10.
5. Porphobilinogen <=> Hydroxymethylbilane. Reaction R00084 (Exig_2137), as in step 4 of reaction sequence 10.
6. Hydroxymethylbilane <=> Uroporphyrinogen III. Reaction R03165 (Exig_2136), as in step 5 of reaction sequence 10.
7. Uroporphyrinogen III <=> Coproporphyrinogen III. Reaction R03197 (Exig_0699), as in step 6 of reaction sequence 10.
8. Coproporphyrinogen III <=> Protoporphyrinogen IX. Reaction R03220 or R06895. No gene is listed for this step.
9. Protoporphyrinogen IX <=> Protoporphyrin. Protoporphyrinogen IX + 3 Oxygen <=> Protoporphyrin + 3 Hydrogen peroxide (R03222, EC 1.3.3.4). Catalysed by protoporphyrinogen/coproporphyrinogen III oxidase: Exig_0701.
10. Protoporphyrin <=> Heme. Protoporphyrin + Fe2+ <=> Heme + 2 H+ (R00310, EC 4.98.1.1). Catalysed by protoporphyrin/coproporphyrin ferrochelatase: Exig_0700.

Reaction sequence 45 (genes listed for only part of it)
1. Chorismate <=> Isochorismate (R01717, EC 5.4.4.2). Catalysed by menaquinone-specific isochorismate synthase: Exig_0628.
2. Isochorismate <=> 2-Succinyl-5-enolpyruvyl-6-hydroxy-3-cyclohexene-1-carboxylate. Isochorismate + 2-Oxoglutarate <=> 2-Succinyl-5-enolpyruvyl-6-hydroxy-3-cyclohexene-1-carboxylate + CO2 (R08165, EC 2.2.1.9). Catalysed by 2-succinyl-5-enolpyruvyl-6-hydroxy-3-cyclohexene-1-carboxylate synthase: Exig_0627.
3. 2-Succinyl-5-enolpyruvyl-6-hydroxy-3-cyclohexene-1-carboxylate <=> (1R,6R)-6-Hydroxy-2-succinylcyclohexa-2,4-diene-1-carboxylate. 2-Succinyl-5-enolpyruvyl-6-hydroxy-3-cyclohexene-1-carboxylate <=> (1R,6R)-6-Hydroxy-2-succinylcyclohexa-2,4-diene-1-carboxylate + Pyruvate (R08166, EC 4.2.99.20). Catalysed by 2-succinyl-6-hydroxy-2,4-cyclohexadiene-1-carboxylate synthase: Exig_0626.
4. (1R,6R)-6-Hydroxy-2-succinylcyclohexa-2,4-diene-1-carboxylate <=> 2-Succinylbenzoate. 2-Succinylbenzoate + H2O <=> (1R,6R)-6-Hydroxy-2-succinylcyclohexa-2,4-diene-1-carboxylate (R04031, EC 4.2.1.113). Catalysed by o-succinylbenzoate synthase: Exig_0623.
5. 2-Succinylbenzoate <=> 2-Succinylbenzoyl-CoA. ATP + 2-Succinylbenzoate + CoA <=> AMP + Diphosphate + 2-Succinylbenzoyl-CoA (R04030, EC 6.2.1.26). Catalysed by o-succinylbenzoate---CoA ligase: Exig_0624.
6. 2-Succinylbenzoyl-CoA <=> 1,4-Dihydroxy-2-naphthoyl-CoA. 2-Succinylbenzoyl-CoA <=> 1,4-Dihydroxy-2-naphthoyl-CoA + H2O (R07263, EC 4.1.3.36). Catalysed by naphthoate synthase: Exig_0625.
7. 1,4-Dihydroxy-2-naphthoyl-CoA <=> 1,4-Dihydroxy-2-naphthoate. Reaction R07262. No gene is listed for this step.
8. 1,4-Dihydroxy-2-naphthoate + all-trans-Polyprenyl diphosphate <=> Demethylmenaquinol. all-trans-Polyprenyl diphosphate + 1,4-Dihydroxy-2-naphthoate <=> Demethylmenaquinol + Diphosphate + CO2 (R10757, EC 2.5.1.74). Catalysed by 1,4-dihydroxy-2-naphthoate polyprenyltransferase: Exig_0629.
9. Demethylmenaquinol <=> Menaquinol. Demethylmenaquinol + S-Adenosyl-L-methionine <=> Menaquinol + S-Adenosyl-L-homocysteine (R09736, EC 2.1.1.163). Catalysed by demethylmenaquinone methyltransferase / 2-methoxy-6-polyprenyl-1,4-benzoquinol methylase: Exig_1799.

Reaction sequence 46 (genes listed for only part of it)
1. D-Glyceraldehyde 3-phosphate + Pyruvate <=> 1-Deoxy-D-xylulose 5-phosphate. Pyruvate + D-Glyceraldehyde 3-phosphate <=> 1-Deoxy-D-xylulose 5-phosphate + CO2 (R05636, EC 2.2.1.7). Catalysed by 1-deoxy-D-xylulose-5-phosphate synthase: Exig_0908.
2. 1-Deoxy-D-xylulose 5-phosphate <=> 2-C-Methyl-D-erythritol 4-phosphate. 2-C-Methyl-D-erythritol 4-phosphate + NADP+ <=> 1-Deoxy-D-xylulose 5-phosphate + NADPH + H+ (R05688, EC 1.1.1.267). Catalysed by 1-deoxy-D-xylulose-5-phosphate reductoisomerase: Exig_1845.
3. 2-C-Methyl-D-erythritol 4-phosphate <=> 4-(Cytidine 5'-diphospho)-2-C-methyl-D-erythritol. 2-C-Methyl-D-erythritol 4-phosphate + CTP <=> 4-(Cytidine 5'-diphospho)-2-C-methyl-D-erythritol + Diphosphate (R05633, EC 2.7.7.60). Catalysed by 2-C-methyl-D-erythritol 4-phosphate cytidylyltransferase: Exig_0071.
4. 4-(Cytidine 5'-diphospho)-2-C-methyl-D-erythritol <=> 2-Phospho-4-(cytidine 5'-diphospho)-2-C-methyl-D-erythritol. 4-(Cytidine 5'-diphospho)-2-C-methyl-D-erythritol + ATP <=> 2-Phospho-4-(cytidine 5'-diphospho)-2-C-methyl-D-erythritol + ADP (R05634, EC 2.7.1.148). Catalysed by 4-diphosphocytidyl-2-C-methyl-D-erythritol kinase: Exig_0038.
5. 2-Phospho-4-(cytidine 5'-diphospho)-2-C-methyl-D-erythritol <=> 2-C-Methyl-D-erythritol 2,4-cyclodiphosphate. 2-Phospho-4-(cytidine 5'-diphospho)-2-C-methyl-D-erythritol <=> 2-C-Methyl-D-erythritol 2,4-cyclodiphosphate + CMP (R05637, EC 4.6.1.12). Catalysed by 2-C-methyl-D-erythritol 2,4-cyclodiphosphate synthase: Exig_0072.
6. 2-C-Methyl-D-erythritol 2,4-cyclodiphosphate <=> 1-Hydroxy-2-methyl-2-butenyl 4-diphosphate. 2-C-Methyl-D-erythritol 2,4-cyclodiphosphate + 2 Reduced ferredoxin <=> 1-Hydroxy-2-methyl-2-butenyl 4-diphosphate + H2O + 2 Oxidized ferredoxin (R08689, EC 1.17.7.1). Catalysed by (E)-4-hydroxy-3-methylbut-2-enyl-diphosphate synthase: Exig_0854. Alternatively: 1-Hydroxy-2-methyl-2-butenyl 4-diphosphate + H2O + Oxidized flavodoxin <=> 2-C-Methyl-D-erythritol 2,4-cyclodiphosphate + Reduced flavodoxin (R10859, EC 1.17.7.3). Catalysed by (E)-4-hydroxy-3-methylbut-2-enyl-diphosphate synthase: Exig_0854.
7. 1-Hydroxy-2-methyl-2-butenyl 4-diphosphate <=> Isopentenyl diphosphate. 1-Hydroxy-2-methyl-2-butenyl 4-diphosphate + 2 Reduced ferredoxin + 2 H+ <=> Isopentenyl diphosphate + 2 Oxidized ferredoxin + H2O (R05884, EC 1.17.7.4). Catalysed by 4-hydroxy-3-methylbut-2-en-1-yl diphosphate reductase: Exig_0836.
8. Isopentenyl diphosphate <=> Dimethylallyl diphosphate. Reaction R01123. No gene is listed for this step.

Reaction sequence 47 (genes listed for only part of it)
1. Malonyl-[acyl-carrier protein] <=> Malonyl-[acp] methyl ester. Reaction R09543. No gene is listed for this step.
2. Malonyl-[acp] methyl ester <=> 3-Ketoglutaryl-[acp] methyl ester. Malonyl-[acp] methyl ester + Malonyl-[acyl-carrier protein] <=> 3-Ketoglutaryl-[acp] methyl ester + CO2 + Acyl-carrier protein (R10115, EC 2.3.1.179). Catalysed by 3-oxoacyl-[acyl-carrier-protein] synthase II: Exig_2063.
3. 3-Ketoglutaryl-[acp] methyl ester <=> 3-Hydroxyglutaryl-[acp] methyl ester. 3-Ketoglutaryl-[acp] methyl ester + NADPH + H+ <=> 3-Hydroxyglutaryl-[acp] methyl ester + NADP+ (R10116, EC 1.1.1.100). Catalysed by 3-oxoacyl-[acyl-carrier protein] reductase: Exig_1021, Exig_1908, Exig_2222.
4. 3-Hydroxyglutaryl-[acp] methyl ester <=> Enoylglutaryl-[acp] methyl ester. 3-Hydroxyglutaryl-[acp] methyl ester <=> Enoylglutaryl-[acp] methyl ester + H2O (R10117, EC 4.2.1.59). Catalysed by 3-hydroxyacyl-[acyl-carrier-protein] dehydratase: Exig_2658.
5. Enoylglutaryl-[acp] methyl ester <=> Glutaryl-[acp] methyl ester. Enoylglutaryl-[acp] methyl ester + NADPH + H+ <=> Glutaryl-[acp] methyl ester + NADP+ (R10118, EC 1.3.1.10). Catalysed by enoyl-[acyl-carrier protein] reductase I: Exig_2038.
6. Glutaryl-[acp] methyl ester <=> 3-Ketopimeloyl-[acp] methyl ester. Glutaryl-[acp] methyl ester + Malonyl-[acyl-carrier protein] <=> 3-Ketopimeloyl-[acp] methyl ester + CO2 + Acyl-carrier protein (R10119, EC 2.3.1.179). Catalysed by 3-oxoacyl-[acyl-carrier-protein] synthase II: Exig_2063.
7. 3-Ketopimeloyl-[acp] methyl ester <=> 3-Hydroxypimeloyl-[acp] methyl ester. 3-Ketopimeloyl-[acp] methyl ester + NADPH + H+ <=> 3-Hydroxypimeloyl-[acp] methyl ester + NADP+ (R10120, EC 1.1.1.100). Catalysed by 3-oxoacyl-[acyl-carrier protein] reductase: Exig_1021, Exig_1908, Exig_2222.
8. 3-Hydroxypimeloyl-[acp] methyl ester <=> Enoylpimeloyl-[acp] methyl ester. 3-Hydroxypimeloyl-[acp] methyl ester <=> Enoylpimeloyl-[acp] methyl ester + H2O (R10121, EC 4.2.1.59). Catalysed by 3-hydroxyacyl-[acyl-carrier-protein] dehydratase: Exig_2658.
9. Enoylpimeloyl-[acp] methyl ester <=> Pimeloyl-[acyl-carrier protein] methyl ester. Enoylpimeloyl-[acp] methyl ester + NADPH + H+ <=> Pimeloyl-[acyl-carrier protein] methyl ester + NADP+ (R10122, EC 1.3.1.10). Catalysed by enoyl-[acyl-carrier protein] reductase I: Exig_2038.
10. Pimeloyl-[acyl-carrier protein] methyl ester <=> Pimeloyl-[acyl-carrier protein]. Reaction R09725. No gene is listed for this step.

Reaction sequence 48
1. L-Glutamine <=> Carbamoyl phosphate. 2 ATP + L-Glutamine + HCO3- + H2O <=> 2 ADP + Orthophosphate + L-Glutamate + Carbamoyl phosphate (R00575, EC 6.3.5.5). Catalysed by carbamoyl-phosphate synthase large subunit: Exig_0573, Exig_1943, Exig_2578; carbamoyl-phosphate synthase small subunit: Exig_0572, Exig_1944.
2. Carbamoyl phosphate <=> N-Carbamoyl-L-aspartate. Carbamoyl phosphate + L-Aspartate <=> Orthophosphate + N-Carbamoyl-L-aspartate (R01397, EC 2.1.3.2). Catalysed by aspartate carbamoyltransferase catalytic subunit: Exig_1946.
3. N-Carbamoyl-L-aspartate <=> (S)-Dihydroorotate. (S)-Dihydroorotate + H2O <=> N-Carbamoyl-L-aspartate (R01993, EC 3.5.2.3). Catalysed by dihydroorotase: Exig_1945.
4. (S)-Dihydroorotate <=> Orotate. (S)-Dihydroorotate + NAD+ <=> Orotate + H+ + NADH (R01869, EC 1.3.1.14). Catalysed by dihydroorotate dehydrogenase electron transfer subunit: Exig_1942; dihydroorotate dehydrogenase (NAD+) catalytic subunit: Exig_1941.
5. Orotate + 5-Phospho-alpha-D-ribose 1-diphosphate <=> Orotidine 5'-phosphate. Orotidine 5'-phosphate + Diphosphate <=> Orotate + 5-Phospho-alpha-D-ribose 1-diphosphate (R01870, EC 2.4.2.10). Catalysed by orotate phosphoribosyltransferase: Exig_1939.
6. Orotidine 5'-phosphate <=> UMP. Orotidine 5'-phosphate <=> UMP + CO2 (R00965, EC 4.1.1.23). Catalysed by orotidine-5'-phosphate decarboxylase: Exig_1940.

Reaction sequence 49 (genes listed for only part of it)
1. L-Tryptophan <=> L-Formylkynurenine. L-Tryptophan + Oxygen <=> L-Formylkynurenine (R00678, EC 1.13.11.11). Catalysed by tryptophan 2,3-dioxygenase: Exig_0180.
2. L-Formylkynurenine <=> L-Kynurenine. L-Formylkynurenine + H2O <=> Formate + L-Kynurenine (R01959, EC 3.5.1.9). Catalysed by arylformamidase: Exig_0179.
3. L-Kynurenine <=> 3-Hydroxy-L-kynurenine. Reaction R01960. No gene is listed for this step.
4. 3-Hydroxy-L-kynurenine <=> 3-Hydroxyanthranilate. 3-Hydroxy-L-kynurenine + H2O <=> 3-Hydroxyanthranilate + L-Alanine (R02668, EC 3.7.1.3). Catalysed by kynureninase: Exig_0182.
5. 3-Hydroxyanthranilate <=> 2-Amino-3-carboxymuconate semialdehyde. Reaction R02665. No gene is listed for this step.
6. 2-Amino-3-carboxymuconate semialdehyde <=> Quinolinate. Quinolinate + H2O <=> 2-Amino-3-carboxymuconate semialdehyde (R04293). Non-enzymatic.
7. Quinolinate <=> Nicotinate D-ribonucleotide. Reaction R03348 (Exig_2100), as in step 3 of reaction sequence 20.
8. Nicotinate D-ribonucleotide <=> Deamino-NAD+. Reaction R03005 (Exig_0767), as in step 4 of reaction sequence 20.
9. Deamino-NAD+ <=> NAD+. Reaction R00189 (Exig_2023), as in step 5 of reaction sequence 20.

Reaction sequence 50 (genes listed for only part of it)
1. Oxaloacetate + Propanoyl-CoA <=> 2-Methylcitrate. 2-Methylcitrate + CoA <=> Propanoyl-CoA + Oxaloacetate + H2O (R00931, EC 2.3.3.5). Catalysed by 2-methylcitrate synthase: Exig_2209.
2. 2-Methylcitrate <=> 2-Methyl-trans-aconitate. Reaction R11263. No gene is listed for this step.
3. 2-Methyl-trans-aconitate <=> (Z)-But-2-ene-1,2,3-tricarboxylate. Reaction R11264. No gene is listed for this step.
4. (Z)-But-2-ene-1,2,3-tricarboxylate <=> (2S,3R)-3-Hydroxybutane-1,2,3-tricarboxylate. (2S,3R)-3-Hydroxybutane-1,2,3-tricarboxylate <=> (Z)-But-2-ene-1,2,3-tricarboxylate + H2O (R04425, EC 4.2.1.99). Catalysed by aconitate hydratase A / 2-methylisocitrate dehydratase: Exig_1143.
5. (2S,3R)-3-Hydroxybutane-1,2,3-tricarboxylate <=> Succinate. Reaction R00409. No gene is listed for this step.
6. Succinate <=> Fumarate. Reaction R02164 (Exig_2157, Exig_2156, Exig_2158), as in step 8 of reaction sequence 2.
7. Fumarate <=> (S)-Malate. Reaction R01082 (Exig_1744), as in step 9 of reaction sequence 2.
8. (S)-Malate <=> Oxaloacetate. Reaction R00342 (Exig_2207), as in step 10 of reaction sequence 2. Alternatively: Reaction R00361 (Exig_3002), as in step 10 of reaction sequence 2.

Reaction sequence 51 (genes listed for only part of it)
1. UDP <=> dUDP. Reaction R02018 (Exig_2295, Exig_2293), as in step 7 of reaction sequence 11.
2. dUDP <=> dUTP. Reaction R02331 (Exig_1797), as in step 8 of reaction sequence 11.
3. dUTP <=> dUMP. Reaction R02100. No gene is listed for this step.
4. dUMP <=> dTMP. dUMP + 5,10-Methylenetetrahydrofolate <=> Dihydrofolate + dTMP (R02101, EC 2.1.1.45). Catalysed by thymidylate synthase: Exig_1741.
5. dTMP <=> dTDP. ATP + dTMP <=> ADP + dTDP (R02094, EC 2.7.4.9). Catalysed by dTMP kinase: Exig_0023.
6. dTDP <=> dTTP. ATP + dTDP <=> ADP + dTTP (R02093, EC 2.7.4.6). Catalysed by nucleoside-diphosphate kinase: Exig_1797.

Reaction sequence 52 (genes listed for only part of it)
1. Sulfur-carrier protein <=> Adenylyl-[sulfur-carrier protein]. Reaction R07459. No gene is listed for this step.
2. Adenylyl-[sulfur-carrier protein] <=> Thiocarboxy-[sulfur-carrier protein]. Reaction R07461. No gene is listed for this step.
3. New starting compound: Glycine <=> Iminoglycine. Glycine + Oxygen <=> Iminoglycine + Hydrogen peroxide (R07463, EC 1.4.3.19). Catalysed by glycine oxidase: Exig_1199.
4. 1-Deoxy-D-xylulose 5-phosphate + Iminoglycine + Thiocarboxy-[sulfur-carrier protein] <=> 2-[(2R,5Z)-2-Carboxy-4-methylthiazol-5(2H)-ylidene]ethyl phosphate. 1-Deoxy-D-xylulose 5-phosphate + Iminoglycine + Thiocarboxy-[sulfur-carrier protein] <=> 2-[(2R,5Z)-2-Carboxy-4-methylthiazol-5(2H)-ylidene]ethyl phosphate + Sulfur-carrier protein + 2 H2O (R10247, EC 2.8.1.10). Catalysed by thiazole synthase: Exig_1201.
5. 2-[(2R,5Z)-2-Carboxy-4-methylthiazol-5(2H)-ylidene]ethyl phosphate <=> 2-(2-Carboxy-4-methylthiazol-5-yl)ethyl phosphate (R09977, EC 5.3.99.10). Catalysed by thiazole tautomerase (transcriptional regulator TenI): Exig_1198.
6. New starting compound: Aminoimidazole ribotide <=> 4-Amino-2-methyl-5-(phosphooxymethyl)pyrimidine. Reaction R03472. No gene is listed for this step.
7. 4-Amino-2-methyl-5-(phosphooxymethyl)pyrimidine <=> 4-Amino-5-hydroxymethyl-2-methylpyrimidine diphosphate. Reaction R04509 (Exig_0540), as in step 3 of reaction sequence 33.
8. 4-Amino-5-hydroxymethyl-2-methylpyrimidine diphosphate + 2-(2-Carboxy-4-methylthiazol-5-yl)ethyl phosphate <=> Thiamin monophosphate. 4-Amino-5-hydroxymethyl-2-methylpyrimidine diphosphate + 2-(2-Carboxy-4-methylthiazol-5-yl)ethyl phosphate <=> Thiamin monophosphate + Diphosphate + CO2 (R10712, EC 2.5.1.3). Catalysed by thiamine-phosphate pyrophosphorylase: Exig_0542.
9. Thiamin monophosphate <=> Thiamin diphosphate. Reaction R00617. No gene is listed for this step.

Reaction sequence 53
1. Dimethylallyl diphosphate + Isopentenyl diphosphate <=> Geranyl diphosphate. Dimethylallyl diphosphate + Isopentenyl diphosphate <=> Diphosphate + Geranyl diphosphate (R01658, EC 2.5.1.1). Catalysed by geranylgeranyl diphosphate synthase, type II: Exig_0907.
2. Geranyl diphosphate + Isopentenyl diphosphate <=> trans,trans-Farnesyl diphosphate. Geranyl diphosphate + Isopentenyl diphosphate <=> Diphosphate + trans,trans-Farnesyl diphosphate (R02003, EC 2.5.1.10). Catalysed by geranylgeranyl diphosphate synthase, type II: Exig_0907.
3. trans,trans-Farnesyl diphosphate + Isopentenyl diphosphate <=> Geranylgeranyl diphosphate. trans,trans-Farnesyl diphosphate + Isopentenyl diphosphate <=> Diphosphate + Geranylgeranyl diphosphate (R02061, EC 2.5.1.29). Catalysed by geranylgeranyl diphosphate synthase, type II: Exig_0907.

Reaction sequence 54 (genes listed for only part of it)
1. 3-Phospho-D-glycerate <=> 3-Phosphonooxypyruvate. 3-Phospho-D-glycerate + NAD+ <=> 3-Phosphonooxypyruvate + NADH + H+ (R01513, EC 1.1.1.95). Catalysed by D-3-phosphoglycerate dehydrogenase / 2-oxoglutarate reductase: Exig_1690.
2. 3-Phosphonooxypyruvate <=> O-Phospho-L-serine. O-Phospho-L-serine + 2-Oxoglutarate <=> 3-Phosphonooxypyruvate + L-Glutamate (R04173, EC 2.6.1.52). Catalysed by phosphoserine aminotransferase: Exig_1689.
3. O-Phospho-L-serine <=> L-Serine. Reaction R00582. No gene is listed for this step.

Reaction sequence 55
1. Starch <=> D-Glucose 1-phosphate. Starch + Orthophosphate <=> Amylose + D-Glucose 1-phosphate (R02111, EC 2.4.1.1). Catalysed by glycogen phosphorylase: Exig_0671; pullulanase: Exig_0813, Exig_2264, Exig_2853.
2. D-Glucose 1-phosphate <=> D-Glucose 6-phosphate (R08639, EC 5.4.2.2). Catalysed by phosphoglucomutase: Exig_0673.

Reaction sequence 56 (genes listed for only part of it)
1. UDP-N-acetyl-alpha-D-glucosamine <=> UDP-N-acetyl-2-amino-2-deoxy-D-glucuronate. UDP-N-acetyl-alpha-D-glucosamine + 2 NAD+ + H2O <=> UDP-N-acetyl-2-amino-2-deoxy-D-glucuronate + 2 NADH + 2 H+ (R00421, EC 1.1.1.136). Catalysed by UDP-N-acetyl-D-glucosamine/UDP-N-acetyl-D-galactosamine dehydrogenase: Exig_2569.
2. UDP-N-acetyl-2-amino-2-deoxy-D-glucuronate <=> UDP-N-acetyl-D-galactosaminuronic acid. Reaction R08706. No gene is listed for this step.
3. From the substrate of step 1: UDP-N-acetyl-alpha-D-glucosamine <=> UDP-N-acetyl-D-galactosamine. Reaction R00418. No gene is listed for this step.
4. UDP-N-acetyl-D-galactosamine <=> UDP-N-acetyl-D-galactosaminuronic acid. UDP-N-acetyl-D-galactosamine + 2 NAD+ + H2O <=> UDP-N-acetyl-D-galactosaminuronic acid + 2 NADH + 2 H+ (R06894, EC 1.1.1.-). Catalysed by UDP-N-acetyl-D-glucosamine/UDP-N-acetyl-D-galactosamine dehydrogenase: Exig_2569.

Further reactions
(S)-3-Hydroxyhexadecanoyl-CoA <=> 3-Oxopalmitoyl-CoA. (S)-3-Hydroxyhexadecanoyl-CoA + NAD+ <=> 3-Oxopalmitoyl-CoA + NADH + H+ (R04737, EC 1.1.1.35). Catalysed by 3-hydroxyacyl-CoA dehydrogenase: Exig_2354.
3-Oxopalmitoyl-CoA <=> Tetradecanoyl-CoA + Acetyl-CoA. Tetradecanoyl-CoA + Acetyl-CoA <=> CoA + 3-Oxopalmitoyl-CoA (R03991, EC 2.3.1.16). Catalysed by acetyl-CoA acyltransferase: Exig_2353.
(S)-3-Hydroxytetradecanoyl-CoA <=> 3-Oxotetradecanoyl-CoA. (S)-3-Hydroxytetradecanoyl-CoA + NAD+ <=> 3-Oxotetradecanoyl-CoA + NADH (R04739, EC 1.1.1.35). Catalysed by 3-hydroxyacyl-CoA dehydrogenase: Exig_2354.
3-Oxotetradecanoyl-CoA <=> Lauroyl-CoA + Acetyl-CoA. Lauroyl-CoA + Acetyl-CoA <=> CoA + 3-Oxotetradecanoyl-CoA (R03858, EC 2.3.1.16). Catalysed by acetyl-CoA acyltransferase: Exig_2353.
(S)-3-Hydroxydodecanoyl-CoA <=> 3-Oxododecanoyl-CoA. (S)-3-Hydroxydodecanoyl-CoA + NAD+ <=> 3-Oxododecanoyl-CoA + NADH + H+ (R04741, EC 1.1.1.35). Catalysed by 3-hydroxyacyl-CoA dehydrogenase: Exig_2354.
3-Oxododecanoyl-CoA <=> Decanoyl-CoA + Acetyl-CoA. Decanoyl-CoA + Acetyl-CoA <=> CoA + 3-Oxododecanoyl-CoA (R04742, EC 2.3.1.16). Catalysed by acetyl-CoA acyltransferase: Exig_2353.
(S)-Hydroxydecanoyl-CoA <=> 3-Oxodecanoyl-CoA. (S)-Hydroxydecanoyl-CoA + NAD+ <=> 3-Oxodecanoyl-CoA + NADH + H+ (R04743, EC 1.1.1.35). Catalysed by 3-hydroxyacyl-CoA dehydrogenase: Exig_2354.
3-Oxodecanoyl-CoA <=> Octanoyl-CoA + Acetyl-CoA. Octanoyl-CoA + Acetyl-CoA <=> CoA + 3-Oxodecanoyl-CoA (R03778, EC 2.3.1.16). Catalysed by acetyl-CoA acyltransferase: Exig_2353.
(S)-3-Hydroxyoctanoyl-CoA <=> 3-Oxooctanoyl-CoA. (S)-3-Hydroxyoctanoyl-CoA + NAD+ <=> 3-Oxooctanoyl-CoA + NADH + H+ (R04745, EC 1.1.1.35). Catalysed by 3-hydroxyacyl-CoA dehydrogenase: Exig_2354.
3-Oxooctanoyl-CoA <=> Hexanoyl-CoA + Acetyl-CoA. Hexanoyl-CoA + Acetyl-CoA <=> CoA + 3-Oxooctanoyl-CoA (R04747, EC 2.3.1.16). Catalysed by acetyl-CoA acyltransferase: Exig_2353.
(S)-Hydroxyhexanoyl-CoA <=> 3-Oxohexanoyl-CoA. (S)-Hydroxyhexanoyl-CoA + NAD+ <=> 3-Oxohexanoyl-CoA + NADH + H+ (R04748, EC 1.1.1.35). Catalysed by 3-hydroxyacyl-CoA dehydrogenase: Exig_2354.
3-Oxohexanoyl-CoA <=> Butanoyl-CoA + Acetyl-CoA. Acetyl-CoA + Butanoyl-CoA <=> CoA + 3-Oxohexanoyl-CoA (R01177, EC 2.3.1.16, 2.3.1.9). Catalysed by acetyl-CoA C-acetyltransferase: Exig_1175; acetyl-CoA acyltransferase: Exig_2353.
(S)-3-Hydroxybutanoyl-CoA <=> Acetoacetyl-CoA. (S)-3-Hydroxybutanoyl-CoA + NAD+ <=> Acetoacetyl-CoA + NADH + H+ (R01975, EC 1.1.1.35). Catalysed by 3-hydroxyacyl-CoA dehydrogenase: Exig_2354.
Acetoacetyl-CoA <=> Acetyl-CoA. 2 Acetyl-CoA <=> CoA + Acetoacetyl-CoA (R00238, EC 2.3.1.16, 2.3.1.9). Catalysed by acetyl-CoA C-acetyltransferase: Exig_1175; acetyl-CoA acyltransferase: Exig_2353.
Propenoyl-CoA <=> Propanoyl-CoA. Propanoyl-CoA + NADP+ <=> Propenoyl-CoA + NADPH + H+ (R00919, EC 1.3.1.-). Catalysed by acrylyl-CoA reductase (NADPH): Exig_2942.
(S)-Methylmalonyl-CoA <=> (R)-Methylmalonyl-CoA. (R)-Methylmalonyl-CoA <=> (S)-Methylmalonyl-CoA (R02765, EC 5.1.99.1). Catalysed by methylmalonyl-CoA/ethylmalonyl-CoA epimerase: Exig_0537.
trans,trans-Farnesyl diphosphate <=> Presqualene diphosphate. 2 trans,trans-Farnesyl diphosphate <=> Diphosphate + Presqualene diphosphate (R00702, EC 2.5.1.21, 2.5.1.96). Catalysed by farnesyl-diphosphate farnesyltransferase: Exig_2456; 4,4'-diapophytoene synthase: Exig_0737.
Presqualene diphosphate <=> Squalene. Presqualene diphosphate + NADPH + H+ <=> Diphosphate + Squalene + NADP+ (R02872, EC 2.5.1.21). Catalysed by farnesyl-diphosphate farnesyltransferase: Exig_2456.
Catechol <=> 2-Hydroxymuconate semialdehyde. Catechol + Oxygen <=> 2-Hydroxymuconate semialdehyde (R00816, EC 1.13.11.2). Catalysed by catechol 2,3-dioxygenase: Exig_0283.
2-Hydroxymuconate <=> gamma-Oxalocrotonate (R03966, EC 5.3.2.6). Catalysed by 4-oxalocrotonate tautomerase: Exig_0243.
Acetaldehyde <=> Acetyl-CoA. Acetaldehyde + CoA + NAD+ <=> Acetyl-CoA + NADH + H+ (R00228, EC 1.2.1.10). Catalysed by acetaldehyde dehydrogenase / alcohol dehydrogenase: Exig_1232.
4-Methylcatechol <=> 2-Hydroxy-5-methyl-cis,cis-muconic semialdehyde. 4-Methylcatechol + Oxygen <=> 2-Hydroxy-5-methyl-cis,cis-muconic semialdehyde (R05295, EC 1.13.11.2). Catalysed by catechol 2,3-dioxygenase: Exig_0283.
2-Hydroxy-5-methyl-cis,cis-muconate <=> 2-Oxo-5-methyl-cis-muconate (R05389, EC 5.3.2.6). Catalysed by 4-oxalocrotonate tautomerase: Exig_0243.
3-Oxo-OPC8-CoA <=> OPC6-CoA. OPC6-CoA + Acetyl-CoA <=> CoA + 3-Oxo-OPC8-CoA (R07891, EC 2.3.1.16). Catalysed by acetyl-CoA acyltransferase: Exig_2353.

The pathway described above: Metabolic pathways - Exiguobacterium sibiricum
KEGG pathway esi01100
